Cardiolipin Biosynthesis CL(14:0/14:1(9Z)/20:1(11Z)/20:4(8Z,11Z,14Z,17Z)) (SMP0096405, PW097428)

Organism: Drosophila melanogaster
Category: Metabolite Pathway / Metabolic

Reactions and transport
1. NADH + Dihydroxyacetone phosphate + Hydrogen Ion => NAD + Glycerol 3-phosphate; catalysed by Glycerol-3-phosphate dehydrogenase [NAD(+)], cytoplasmic (Gpdh)
2. Tetradecanoyl-CoA + Glycerol 3-phosphate => Coenzyme A + LPA(14:0/0:0); catalysed by BcDNA.GH07066 (mino)
3. LPA(14:0/0:0) + Myristoleoyl-CoA => Coenzyme A + PA(14:0/14:1(9Z)); catalysed by 1-acyl-sn-glycerol-3-phosphate acyltransferase (Agpat1)
4. Transport: PA(14:0/14:1(9Z)) [Mitochondrial Outer Membrane] => PA(14:0/14:1(9Z)) [Mitochondrial Inner Membrane]
5. PA(14:0/14:1(9Z)) + Cytidine triphosphate => CDP-DG(14:0/14:1(9Z)) + Pyrophosphate; catalysed by Phosphatidate cytidylyltransferase (CdsA-RA); EC 2.7.7.41
6. CDP-DG(14:0/14:1(9Z)) + Glycerol 3-phosphate => Cytidine monophosphate + PGP(14:0/14:1(9Z)); catalysed by CDP-diacylglycerol--glycerol-3-phosphate 3-phosphatidyltransferase (PL D); EC 2.7.8.5
7. Water + PGP(14:0/14:1(9Z)) => PG(14:0/14:1(9Z)) + Phosphate; catalysed by Phosphatidylglycerophosphatase and protein-tyrosine phosphatase 1 (PTPMT1)
8. CDP-DG(20:1(11Z)/20:4(8Z,11Z,14Z,17Z)) + PG(14:0/14:1(9Z)) => Cytidine monophosphate + CL(14:0/14:1(9Z)/20:1(11Z)/20:4(8Z,11Z,14Z,17Z)); catalysed by Probable cardiolipin synthase (CMP-forming) (CLS)

Linked pathways
Glycolysis via Dihydroxyacetone phosphate

Proteins
Phosphatidate cytidylyltransferase (CdsA-RA, B6IDT4); BcDNA.GH07066 (mino, Q9Y137); 1-acyl-sn-glycerol-3-phosphate acyltransferase (Agpat1, Q9VYJ4); Glycerol-3-phosphate dehydrogenase [NAD(+)], cytoplasmic (Gpdh, Q9VML0); CDP-diacylglycerol--glycerol-3-phosphate 3-phosphatidyltransferase (PL D, Q9VE36); Phosphatidylglycerophosphatase and protein-tyrosine phosphatase 1 (PTPMT1, Q9VCI6); Probable cardiolipin synthase (CMP-forming) (CLS, Q9VBN4)

Metabolites
CDP-DG(14:0/14:1(9Z)); CDP-DG(20:1(11Z)/20:4(8Z,11Z,14Z,17Z)); CL(14:0/14:1(9Z)/20:1(11Z)/20:4(8Z,11Z,14Z,17Z)); Coenzyme A; Cytidine monophosphate; Cytidine triphosphate; Dihydroxyacetone phosphate; Glycerol 3-phosphate; Hydrogen Ion; LPA(14:0/0:0); Myristoleoyl-CoA; NAD; NADH; PA(14:0/14:1(9Z)); PG(14:0/14:1(9Z)); PGP(14:0/14:1(9Z)); Phosphate; Pyrophosphate; Tetradecanoyl-CoA; Water

Summary
Cardiolipin (CL) is an important component of the inner mitochondrial membrane where it constitutes about 20% of the total lipid composition. It is essential for the optimal function of numerous enzymes that are involved in mitochondrial energy metabolism (Wikipedia). Cardiolipin biosynthesis occurs mainly in the mitochondria, but there also exists an alternative synthesis route for CDP-diacylglycerol that takes place in the endoplasmic reticulum. This second route may supplement this pathway. All membrane-localized enzymes are coloured dark green in the image. First, dihydroxyacetone phosphate (or glycerone phosphate) from glycolysis is used by the cytosolic enzyme glycerol-3-phosphate dehydrogenase [NAD(+)] to synthesize sn-glycerol 3-phosphate. Second, the mitochondrial outer membrane enzyme glycerol-3-phosphate acyltransferase esterifies an acyl-group to the sn-1 position of sn-glycerol 3-phosphate to form 1-acyl-sn-glycerol 3-phosphate (lysophosphatidic acid or LPA). Third, the enzyme 1-acyl-sn-glycerol-3-phosphate acyltransferase converts LPA into phosphatidic acid (PA or 1,2-diacyl-sn-glycerol 3-phosphate) by esterifying an acyl-group to the sn-2 position of the glycerol backbone. PA is then transferred to the inner mitochondrial membrane to continue cardiolipin synthesis. Fourth, magnesium-dependent phosphatidate cytidylyltransferase catalyzes the conversion of PA into CDP-diacylglycerol. Fifth, CDP-diacylglycerol--glycerol-3-phosphate 3-phosphatidyltransferase synthesizes phosphatidylglycerophosphate (PGP). Sixth, phosphatidylglycerophosphatase and protein-tyrosine phosphatase dephosphorylates PGP to form phosphatidylglycerol (PG). Last, cardiolipin synthase catalyzes the synthesis of cardiolipin by transferring a phosphatidyl group from a second CDP-diacylglycerol to PG. It requires a divalent metal cation cofactor.

References
PMID 21676256, PMID 22409430, PMID 21985965, PMID 10731132, PMID 12537568, PMID 12537572